# Amino sugar and nucleotide sugar metabolism - Lacinutrix sp. WUR7
KEGG pathway lacw00520
Organism: Lacinutrix sp. WUR7 (Prokaryotes > Bacteria > Bacteroidota > Lacinutrix)
The steps and any description are KEGG's general ones. This genome's genes are matched to them by orthology.
Only part of this genome's gene assignments is listed here.
Class: Metabolism > Glycan biosynthesis and metabolism

## GDP-Man biosynthesis, Fru-6P => GDP-Man (module M01000, complete in this genome)
1) D-Fructose 6-phosphate <=> D-Mannose 6-phosphate. Reaction R00772.
2) D-Mannose 6-phosphate <=> D-Mannose 1-phosphate (R01818, EC 5.4.2.8). Catalysed by phosphomannomutase: glmM (FG167_15945).
3) D-Mannose 1-phosphate <=> GDP-mannose. GTP + D-Mannose 1-phosphate <=> Diphosphate + GDP-mannose (R00885, EC 2.7.7.13). Catalysed by mannose-1-phosphate guanylyltransferase: FG167_01740.

## UDP-MurNAc biosynthesis, Fru-6P => UDP-MurNAc (module M00995, partly present)
1) D-Fructose 6-phosphate => D-Glucosamine 6-phosphate. L-Glutamine + D-Fructose 6-phosphate <=> L-Glutamate + D-Glucosamine 6-phosphate (R00768, EC 2.6.1.16). Catalysed by glutamine---fructose-6-phosphate transaminase (isomerizing): glmS (FG167_04545).
2) D-Glucosamine 6-phosphate <=> alpha-D-Glucosamine 1-phosphate. Reaction R02060.
3) alpha-D-Glucosamine 1-phosphate => N-Acetyl-alpha-D-glucosamine 1-phosphate. Reaction R05332.
4) N-Acetyl-alpha-D-glucosamine 1-phosphate => UDP-N-acetyl-alpha-D-glucosamine. Reaction R00416.
5) UDP-N-acetyl-alpha-D-glucosamine => UDP-N-acetyl-3-(1-carboxyvinyl)-D-glucosamine. Phosphoenolpyruvate + UDP-N-acetyl-alpha-D-glucosamine <=> UDP-N-acetyl-3-(1-carboxyvinyl)-D-glucosamine + Orthophosphate (R00660, EC 2.5.1.7). Catalysed by UDP-N-acetylglucosamine 1-carboxyvinyltransferase: murA (FG167_12355).
6) UDP-N-acetyl-3-(1-carboxyvinyl)-D-glucosamine => UDP-N-acetylmuramate. UDP-N-acetylmuramate + NAD+ <=> UDP-N-acetyl-3-(1-carboxyvinyl)-D-glucosamine + NADH + H+ (R03191, EC 1.3.1.98). Catalysed by UDP-N-acetylmuramate dehydrogenase: murB (FG167_02185). Alternatively: UDP-N-acetylmuramate + NADP+ <=> UDP-N-acetyl-3-(1-carboxyvinyl)-D-glucosamine + NADPH + H+ (R03192, EC 1.3.1.98). Catalysed by UDP-N-acetylmuramate dehydrogenase: murB.

## Further reactions
  alpha-D-Galactose => alpha-D-Galactose 1-phosphate. ATP + alpha-D-Galactose <=> ADP + alpha-D-Galactose 1-phosphate (R01092, EC 2.7.1.6). Catalysed by galactokinase: galK (FG167_09780).
  UDP-glucose <=> UDP-alpha-D-galactose (R00291, EC 5.1.3.2). Catalysed by UDP-glucose 4-epimerase: galE (FG167_07830), galE (FG167_09800).
  N-Acetylmuramic acid 6-phosphate <=> N-Acetyl-D-glucosamine 6-phosphate. (R)-Lactate + N-Acetyl-D-glucosamine 6-phosphate <=> N-Acetylmuramic acid 6-phosphate + H2O (R08555, EC 4.2.1.126). Catalysed by N-acetylmuramic acid 6-phosphate etherase: murQ (FG167_00100).
  D-Glucose 1-phosphate => dTDP-glucose. dTTP + D-Glucose 1-phosphate <=> Diphosphate + dTDP-glucose (R02328, EC 2.7.7.24). Catalysed by glucose-1-phosphate thymidylyltransferase: rfbA (FG167_05520).

## Modules complete in this genome
  UDP-Gal biosynthesis, Gal => UDP-Gal (M00554)
  GDP-Man biosynthesis, Fru-6P => GDP-Man (M01000)
